A KEGG organism pathway
Organism: Drosophila hydei (Eukaryotes > Animals > Insects > Diptera)
The steps and any description are KEGG's general ones. This genome's genes are matched to them by orthology.

[Reaction sequence 1]
Step 1: beta-D-Glucose 6-phosphate => D-Glucono-1,5-lactone 6-phosphate. beta-D-Glucose 6-phosphate + NADP+ <=> D-Glucono-1,5-lactone 6-phosphate + NADPH + H+ (R02736, EC 1.1.1.363, 1.1.1.49). Catalysed by glucose-6-phosphate 1-dehydrogenase: Zw (111593408), 111599230. Alternatively: beta-D-Glucose 6-phosphate + NAD+ <=> D-Glucono-1,5-lactone 6-phosphate + NADH + H+ (R10907, EC 1.1.1.363). Catalysed by glucose-6-phosphate 1-dehydrogenase: Zw, 111599230.
Step 2: D-Glucono-1,5-lactone 6-phosphate => 6-Phospho-D-gluconate. D-Glucono-1,5-lactone 6-phosphate + H2O <=> 6-Phospho-D-gluconate (R02035, EC 3.1.1.31). Catalysed by 6-phosphogluconolactonase: 111602824.
Step 3: 6-Phospho-D-gluconate => D-Ribulose 5-phosphate. 6-Phospho-D-gluconate + NADP+ <=> D-Ribulose 5-phosphate + CO2 + NADPH + H+ (R01528, EC 1.1.1.44). Catalysed by 6-phosphogluconate dehydrogenase: Pgd (111593506). Alternatively: 6-Phospho-D-gluconate + NAD+ <=> D-Ribulose 5-phosphate + CO2 + NADH + H+ (R10221, EC 1.1.1.343). Catalysed by 6-phosphogluconate dehydrogenase: Pgd.
Step 4: D-Ribulose 5-phosphate <=> D-Xylulose 5-phosphate (R01529, EC 5.1.3.1). Catalysed by ribulose-phosphate 3-epimerase: Rpe (111604109).
Step 5: From the product of step 3: D-Ribulose 5-phosphate <=> D-Ribose 5-phosphate. D-Ribose 5-phosphate <=> D-Ribulose 5-phosphate (R01056, EC 5.3.1.6). Catalysed by ribose 5-phosphate isomerase A: Rpi (111593212).
Step 6: D-Ribose 5-phosphate + D-Xylulose 5-phosphate <=> Sedoheptulose 7-phosphate + D-Glyceraldehyde 3-phosphate. Sedoheptulose 7-phosphate + D-Glyceraldehyde 3-phosphate <=> D-Ribose 5-phosphate + D-Xylulose 5-phosphate (R01641, EC 2.2.1.1). Catalysed by transketolase: 111604969.
Step 7: Sedoheptulose 7-phosphate + D-Glyceraldehyde 3-phosphate <=> D-Erythrose 4-phosphate + D-Fructose 6-phosphate (R08575, EC 2.2.1.2). Catalysed by transaldolase: 111596673, Taldo (111600091).
Step 8: D-Erythrose 4-phosphate + D-Xylulose 5-phosphate <=> D-Fructose 6-phosphate + D-Glyceraldehyde 3-phosphate. D-Fructose 6-phosphate + D-Glyceraldehyde 3-phosphate <=> D-Erythrose 4-phosphate + D-Xylulose 5-phosphate (R01067, EC 2.2.1.1). Catalysed by transketolase: 111604969.
Step 9: D-Fructose 6-phosphate <=> alpha-D-Glucose 6-phosphate. alpha-D-Glucose 6-phosphate <=> D-Fructose 6-phosphate (R13199, EC 5.3.1.9). Catalysed by glucose-6-phosphate isomerase: Pgi (111598043).
Step 10: alpha-D-Glucose 6-phosphate <=> beta-D-Glucose 6-phosphate (R02739, EC 5.3.1.9). Catalysed by glucose-6-phosphate isomerase: Pgi.

[Reaction sequence 2]
Step 1: alpha-D-Glucose => alpha-D-Glucose 6-phosphate. ATP + alpha-D-Glucose <=> ADP + alpha-D-Glucose 6-phosphate (R01786, EC 2.7.1.1). Catalysed by hexokinase: Hex-A (111592364), 111600255, 111600284, 111600285, 111600286, 111600287, 111600883, 115482804. Alternatively: alpha-D-Glucose + ADP <=> alpha-D-Glucose 6-phosphate + AMP (R09085, EC 2.7.1.147). Catalysed by ADP-dependent glucokinase: 111600935, 115483747.
Step 2: alpha-D-Glucose 6-phosphate <=> D-Fructose 6-phosphate. Reaction R13199 (Pgi), as in step 9 of reaction sequence 1.
Step 3: D-Fructose 6-phosphate => D-Fructose 1,6-bisphosphate. ATP + D-Fructose 6-phosphate <=> ADP + D-Fructose 1,6-bisphosphate (R00756, EC 2.7.1.11). Catalysed by 6-phosphofructokinase 1: 111593725, 115483439.
Step 4: D-Fructose 1,6-bisphosphate <=> Glycerone phosphate + D-Glyceraldehyde 3-phosphate (R01068, EC 4.1.2.13). Catalysed by fructose-bisphosphate aldolase, class I: 111600241, 111600252.
Step 5: Glycerone phosphate <=> D-Glyceraldehyde 3-phosphate. D-Glyceraldehyde 3-phosphate <=> Glycerone phosphate (R01015, EC 5.3.1.1). Catalysed by triosephosphate isomerase (TIM): Tpi (111594478).
Step 6: D-Glyceraldehyde 3-phosphate <=> 3-Phospho-D-glyceroyl phosphate. D-Glyceraldehyde 3-phosphate + Orthophosphate + NAD+ <=> 3-Phospho-D-glyceroyl phosphate + NADH + H+ (R01061, EC 1.2.1.12). Catalysed by glyceraldehyde 3-phosphate dehydrogenase (phosphorylating): 111592156, 111597049.
Step 7: 3-Phospho-D-glyceroyl phosphate <=> 3-Phospho-D-glycerate. ATP + 3-Phospho-D-glycerate <=> ADP + 3-Phospho-D-glyceroyl phosphate (R01512, EC 2.7.2.3). Catalysed by phosphoglycerate kinase: 111596048, 111596053.
Step 8: 3-Phospho-D-glycerate <=> 2-Phospho-D-glycerate. 2-Phospho-D-glycerate <=> 3-Phospho-D-glycerate (R01518, EC 5.4.2.11). Catalysed by 2,3-bisphosphoglycerate-dependent phosphoglycerate mutase: 111594451, 111603638, 111604560.
Step 9: 2-Phospho-D-glycerate <=> Phosphoenolpyruvate. 2-Phospho-D-glycerate <=> Phosphoenolpyruvate + H2O (R00658, EC 4.2.1.11). Catalysed by enolase 1/2/3: Eno (111596366).
Step 10: Phosphoenolpyruvate => Pyruvate. ATP + Pyruvate <=> ADP + Phosphoenolpyruvate (R00200, EC 2.7.1.40). Catalysed by pyruvate kinase: 111594863, 111600999, 111601379, 111603597, 111603622.

[Reaction sequence 3]
Step 1: Acetyl-CoA + Oxaloacetate <=> Citrate. Citrate + CoA <=> Acetyl-CoA + H2O + Oxaloacetate (R00351, EC 2.3.3.1). Catalysed by citrate synthase: kdn (111602034).
Step 2: Citrate => Isocitrate. Citrate <=> cis-Aconitate + H2O (R01325, EC 4.2.1.3). Catalysed by aconitate hydratase: mAcon1 (111599207), mAcon2 (111600276), Irp-1B (111601791). Then: Isocitrate <=> cis-Aconitate + H2O (R01900, EC 4.2.1.3). Catalysed by aconitate hydratase: mAcon1, mAcon2, Irp-1B. Alternatively: Citrate <=> Isocitrate (R01324, EC 4.2.1.3). Catalysed by aconitate hydratase: mAcon1, mAcon2, Irp-1B.
Step 3: Isocitrate => 2-Oxoglutarate. Isocitrate + NADP+ <=> Oxalosuccinate + NADPH + H+ (R01899, EC 1.1.1.42). Catalysed by isocitrate dehydrogenase: Idh (111601572). Then: Oxalosuccinate <=> 2-Oxoglutarate + CO2 (R00268, EC 1.1.1.42). Catalysed by isocitrate dehydrogenase: Idh. Alternatively: Isocitrate + NADP+ <=> 2-Oxoglutarate + CO2 + NADPH + H+ (R00267, EC 1.1.1.42). Catalysed by isocitrate dehydrogenase: Idh. Alternatively: Isocitrate + NAD+ <=> 2-Oxoglutarate + CO2 + NADH + H+ (R00709, EC 1.1.1.41). Catalysed by isocitrate dehydrogenase (NAD+): 111592744, 111594315, Idh3b (111594959), Idh3g (111596681), 111597448, 111600721, Idh3a (111603491).
Step 4: 2-Oxoglutarate + Enzyme N6-(lipoyl)lysine => [Dihydrolipoyllysine-residue succinyltransferase] S-succinyldihydrolipoyllysine. 2-Oxoglutarate + Thiamin diphosphate <=> 3-Carboxy-1-hydroxypropyl-ThPP + CO2 (R00621, EC 1.2.4.2). Catalysed by 2-oxoglutarate dehydrogenase E1 component: 111602885, Nc73EF (111603693). Then: 3-Carboxy-1-hydroxypropyl-ThPP + Enzyme N6-(lipoyl)lysine <=> [Dihydrolipoyllysine-residue succinyltransferase] S-succinyldihydrolipoyllysine + Thiamin diphosphate (R03316, EC 1.2.4.2). Catalysed by 2-oxoglutarate dehydrogenase E1 component: 111602885, Nc73EF. Alternatively: 2-Oxoglutarate + Enzyme N6-(lipoyl)lysine <=> [Dihydrolipoyllysine-residue succinyltransferase] S-succinyldihydrolipoyllysine + CO2 (R01700, EC 1.2.4.2). Catalysed by 2-oxoglutarate dehydrogenase E1 component: 111602885, Nc73EF.
Step 5: [Dihydrolipoyllysine-residue succinyltransferase] S-succinyldihydrolipoyllysine => Succinyl-CoA + Enzyme N6-(dihydrolipoyl)lysine. Succinyl-CoA + Enzyme N6-(dihydrolipoyl)lysine <=> CoA + [Dihydrolipoyllysine-residue succinyltransferase] S-succinyldihydrolipoyllysine (R02570, EC 2.3.1.61). Catalysed by 2-oxoglutarate dehydrogenase E2 component (dihydrolipoamide succinyltransferase): 111593603, 111593608.
Step 6: Enzyme N6-(dihydrolipoyl)lysine => Enzyme N6-(lipoyl)lysine. Enzyme N6-(dihydrolipoyl)lysine + NAD+ <=> Enzyme N6-(lipoyl)lysine + NADH + H+ (R07618, EC 1.8.1.4). Catalysed by dihydrolipoyl dehydrogenase: 111603311.
Step 7: Succinyl-CoA <=> Succinate. GTP + Succinate + CoA <=> GDP + Orthophosphate + Succinyl-CoA (R00432, EC 6.2.1.4). Catalysed by succinyl-CoA synthetase alpha subunit: Scsalpha1 (111601559), Scsalpha2 (111601892); succinyl-CoA synthetase beta subunit: ScsbetaG (111593088), ScsbetaA (111601401). Alternatively: ITP + Succinate + CoA <=> IDP + Orthophosphate + Succinyl-CoA (R00727, EC 6.2.1.4). Catalysed by succinyl-CoA synthetase alpha subunit: Scsalpha1, Scsalpha2; succinyl-CoA synthetase beta subunit: ScsbetaG, ScsbetaA.
Step 8: Succinate <=> Fumarate. Quinone + Succinate <=> Hydroquinone + Fumarate (R02164, EC 1.3.5.1). Catalysed by succinate dehydrogenase (ubiquinone) flavoprotein subunit: SdhA (111595070); succinate dehydrogenase (ubiquinone) iron-sulfur subunit: SdhBL (111600187), SdhB (111601542); succinate dehydrogenase (ubiquinone) cytochrome b560 subunit: SdhC (111600244), SdhCL (111600270); succinate dehydrogenase (ubiquinone) membrane anchor subunit: SdhD (111602977).
Step 9: Fumarate <=> (S)-Malate. (S)-Malate <=> Fumarate + H2O (R01082, EC 4.2.1.2). Catalysed by fumarate hydratase, class II: 111597361, 111597362, 111600993, 111600994.
Step 10: (S)-Malate <=> Oxaloacetate. (S)-Malate + NAD+ <=> Oxaloacetate + NADH + H+ (R00342, EC 1.1.1.37). Catalysed by malate dehydrogenase: Mdh1 (111594730); malate dehydrogenase: Mdh2 (111595356), 111596571, 111600545, 111600595.

[Reaction sequence 4]
Step 1: Propanoyl-CoA => Propenoyl-CoA. Electron-transferring flavoprotein + Propanoyl-CoA <=> Reduced electron-transferring flavoprotein + Propenoyl-CoA (R04432, EC 1.3.8.1). Catalysed by butyryl-CoA dehydrogenase: Arc42 (111596695), 111604576. Alternatively: Propanoyl-CoA + Oxygen <=> Propenoyl-CoA + Hydrogen peroxide (R12356, EC 1.3.3.6). Catalysed by acyl-CoA oxidase: Acox3 (111592060), 111592551, Acox57D-p (111593575), 111593576, Acox57D-d (111593583), 111602421, ACOX1 (111605353).
Step 2: Propenoyl-CoA => 3-Hydroxypropionyl-CoA. 3-Hydroxypropionyl-CoA <=> Propenoyl-CoA + H2O (R03045, EC 4.2.1.17). Catalysed by enoyl-CoA hydratase: Echs1 (111595530).
Step 3: 3-Hydroxypropionyl-CoA => 3-Hydroxypropanoate. 3-Hydroxypropanoate + CoA <=> 3-Hydroxypropionyl-CoA + H2O (R03158, EC 3.1.2.4). Catalysed by 3-hydroxyisobutyryl-CoA hydrolase: Hibch (111594967).
Step 4: 3-Hydroxypropanoate => 3-Oxopropanoate. 3-Hydroxypropanoate + NAD+ <=> 3-Oxopropanoate + NADH + H+ (R01608, EC 1.1.1.59). Catalysed by 3-hydroxyisobutyrate/3-hydroxypropionate dehydrogenase: 111604074.
Step 5: 3-Oxopropanoate => Acetyl-CoA. 3-Oxopropanoate + CoA + NAD+ <=> Acetyl-CoA + CO2 + NADH + H+ (R00705, EC 1.2.1.18, 1.2.1.27). Catalysed by malonate-semialdehyde dehydrogenase (acetylating) / methylmalonate-semialdehyde dehydrogenase: 111593651. Alternatively: 3-Oxopropanoate + CoA + NADP+ <=> Acetyl-CoA + CO2 + NADPH + H+ (R00706, EC 1.2.1.18). Catalysed by malonate-semialdehyde dehydrogenase (acetylating) / methylmalonate-semialdehyde dehydrogenase: 111593651.

[Reaction sequence 5]
Step 1: Glycine + Lipoylprotein <=> [Protein]-S8-aminomethyldihydrolipoyllysine + CO2 (R03425, EC 1.4.4.2). Catalysed by glycine cleavage system P protein (glycine dehydrogenase): 111601752.
Step 2: [Protein]-S8-aminomethyldihydrolipoyllysine + Tetrahydrofolate <=> Dihydrolipoylprotein + 5,10-Methylenetetrahydrofolate + Ammonia (R04125, EC 2.1.2.10). Catalysed by glycine cleavage system T protein (aminomethyltransferase): 111600943.
Step 3: Dihydrolipoylprotein => Lipoylprotein. Dihydrolipoylprotein + NAD+ <=> Lipoylprotein + NADH + H+ (R03815, EC 1.8.1.4). Catalysed by dihydrolipoyl dehydrogenase: 111603311.
Step 4: From the substrate of step 2: Glycine + Tetrahydrofolate => Ammonia + 5,10-Methylenetetrahydrofolate. Glycine + Tetrahydrofolate + NAD+ <=> 5,10-Methylenetetrahydrofolate + Ammonia + CO2 + NADH + H+ (R01221, EC 1.4.1.27). Catalysed by glycine cleavage system P protein (glycine dehydrogenase): 111601752; dihydrolipoyl dehydrogenase: 111603311; glycine cleavage system T protein (aminomethyltransferase): 111600943; glycine cleavage system H protein: ppl (111594358).

[Reaction sequence 6]
Step 1: 3-Phospho-D-glycerate => 3-Phosphonooxypyruvate. 3-Phospho-D-glycerate + NAD+ <=> 3-Phosphonooxypyruvate + NADH + H+ (R01513, EC 1.1.1.95). Catalysed by D-3-phosphoglycerate dehydrogenase / 2-oxoglutarate reductase: 111592542.
Step 2: 3-Phosphonooxypyruvate => O-Phospho-L-serine. O-Phospho-L-serine + 2-Oxoglutarate <=> 3-Phosphonooxypyruvate + L-Glutamate (R04173, EC 2.6.1.52). Catalysed by phosphoserine aminotransferase: 111595231.
Step 3: O-Phospho-L-serine => L-Serine. O-Phospho-L-serine + H2O <=> L-Serine + Orthophosphate (R00582, EC 3.1.3.3). Catalysed by phosphoserine phosphatase: aay (111603740).

[Reaction sequence 7 (genes listed for only part of it)]
Step 1: CO2 + D-Ribulose 1,5-bisphosphate => 3-Phospho-D-glycerate. Reaction R00024. No gene is listed for this step.
Step 2: 3-Phospho-D-glycerate <=> 3-Phospho-D-glyceroyl phosphate. Reaction R01512 (111596048, 111596053), as in step 7 of reaction sequence 2.
Step 3: 3-Phospho-D-glyceroyl phosphate <=> D-Glyceraldehyde 3-phosphate. Reaction R01061 (111592156, 111597049), as in step 6 of reaction sequence 2.
Step 4: D-Glyceraldehyde 3-phosphate <=> Glycerone phosphate. Reaction R01015 (Tpi), as in step 5 of reaction sequence 2.
Step 5: D-Glyceraldehyde 3-phosphate + Glycerone phosphate <=> D-Fructose 1,6-bisphosphate. Reaction R01068 (111600241, 111600252), as in step 4 of reaction sequence 2.
Step 6: D-Fructose 1,6-bisphosphate => D-Fructose 6-phosphate. D-Fructose 1,6-bisphosphate + H2O <=> D-Fructose 6-phosphate + Orthophosphate (R00762, EC 3.1.3.11). Catalysed by fructose-1,6-bisphosphatase I: fbp (111597195).
Step 7: D-Fructose 6-phosphate + D-Glyceraldehyde 3-phosphate <=> D-Erythrose 4-phosphate + D-Xylulose 5-phosphate. Reaction R01067 (111604969), as in step 8 of reaction sequence 1.
Step 8: D-Erythrose 4-phosphate + Glycerone phosphate => Sedoheptulose 1,7-bisphosphate. Sedoheptulose 1,7-bisphosphate <=> Glycerone phosphate + D-Erythrose 4-phosphate (R01829, EC 4.1.2.13). Catalysed by fructose-bisphosphate aldolase, class I: 111600241, 111600252.
Step 9: From the product of step 7: D-Erythrose 4-phosphate + D-Fructose 6-phosphate <=> Sedoheptulose 7-phosphate + D-Glyceraldehyde 3-phosphate. Reaction R08575 (111596673, Taldo), as in step 7 of reaction sequence 1.
Step 10: From the product of step 8: Sedoheptulose 1,7-bisphosphate => Sedoheptulose 7-phosphate. Reaction R01845. No gene is listed for this step.
Step 11: Sedoheptulose 7-phosphate + D-Glyceraldehyde 3-phosphate <=> D-Ribose 5-phosphate + D-Xylulose 5-phosphate. Reaction R01641 (111604969), as in step 6 of reaction sequence 1.
Step 12: D-Ribose 5-phosphate <=> D-Ribulose 5-phosphate. Reaction R01056 (Rpi), as in step 5 of reaction sequence 1.
Step 13: From the product of step 11: D-Xylulose 5-phosphate <=> D-Ribulose 5-phosphate. Reaction R01529 (Rpe), as in step 4 of reaction sequence 1.
Step 14: D-Ribulose 5-phosphate => D-Ribulose 1,5-bisphosphate. Reaction R01523. No gene is listed for this step.

[Reaction sequence 8 (genes listed for only part of it)]
Step 1: D-Ribulose 1,5-bisphosphate => 2-Phosphoglycolate + 3-Phospho-D-glycerate. Reaction R03140. No gene is listed for this step.
Step 2: 2-Phosphoglycolate => Glycolate. 2-Phosphoglycolate + H2O <=> Glycolate + Orthophosphate (R01334, EC 3.1.3.18). Catalysed by phosphoglycolate phosphatase: 111597526, 111597542, 111603313, 111603314.
Step 3: Glycolate + Oxygen <=> Glyoxylate + Hydrogen peroxide (R00475, EC 1.1.3.15). Catalysed by (S)-2-hydroxy-acid oxidase: Hao (111596984), 111600028, 115483369.
Step 4: Hydrogen peroxide => Oxygen. 2 Hydrogen peroxide <=> Oxygen + 2 H2O (R00009, EC 1.11.1.6). Catalysed by catalase: 111592340, 111600350, 115483408.
Step 5: From the product of step 3: Glyoxylate + L-Glutamate => 2-Oxoglutarate + Glycine. Glycine + 2-Oxoglutarate <=> Glyoxylate + L-Glutamate (R00372, EC 2.6.1.44). Catalysed by alanine-glyoxylate transaminase / (R)-3-amino-2-methylpropionate-pyruvate transaminase: 111595344; alanine-glyoxylate transaminase / serine-glyoxylate transaminase / serine-pyruvate transaminase: Agxt (111596470).
  Alternative to step 5: Glyoxylate => Glycine. L-Alanine + Glyoxylate <=> Pyruvate + Glycine (R00369, EC 2.6.1.44). Catalysed by alanine-glyoxylate transaminase / (R)-3-amino-2-methylpropionate-pyruvate transaminase: 111595344; alanine-glyoxylate transaminase / serine-glyoxylate transaminase / serine-pyruvate transaminase: Agxt.
Step 6: Glycine => L-Serine. 5,10-Methylenetetrahydrofolate + Glycine + H2O <=> Tetrahydrofolate + L-Serine (R00945, EC 2.1.2.1). Catalysed by glycine hydroxymethyltransferase: Shmt (111597309).
Step 7: L-Serine + Glyoxylate <=> Hydroxypyruvate + Glycine (R00588, EC 2.6.1.45). Catalysed by alanine-glyoxylate transaminase / serine-glyoxylate transaminase / serine-pyruvate transaminase: Agxt.
Step 8: Hydroxypyruvate => D-Glycerate. Reaction R01388 or R01392. No gene is listed for this step.
Step 9: D-Glycerate => 3-Phospho-D-glycerate. Reaction R01514. No gene is listed for this step.
Step 10: From the product of step 7: Glycine => Ammonia. Reaction R01221 (111601752, 111603311, 111600943, ppl), as in step 4 of reaction sequence 5.

[Further reactions]
  Crotonoyl-CoA <=> (S)-3-Hydroxybutanoyl-CoA. (S)-3-Hydroxybutanoyl-CoA <=> Crotonoyl-CoA + H2O (R03026, EC 4.2.1.17). Catalysed by enoyl-CoA hydratase: Echs1.
  Acetoacetyl-CoA <=> Acetyl-CoA. 2 Acetyl-CoA <=> CoA + Acetoacetyl-CoA (R00238, EC 2.3.1.9). Catalysed by acetyl-CoA C-acetyltransferase: Acat2 (111595390), Acat1 (111604033).
  Pyruvate => Oxaloacetate. ATP + Pyruvate + HCO3- <=> ADP + Orthophosphate + Oxaloacetate (R00344, EC 6.4.1.1). Catalysed by pyruvate carboxylase: 111600020, 111600143.
  D-Glycerate => 2-Phospho-D-glycerate. D-Glycerate + ATP <=> 2-Phospho-D-glycerate + ADP (R08572, EC 2.7.1.165). Catalysed by glycerate 2-kinase: 111599340.
  Oxaloacetate <=> L-Aspartate. L-Aspartate + 2-Oxoglutarate <=> Oxaloacetate + L-Glutamate (R00355, EC 2.6.1.1). Catalysed by aspartate aminotransferase, cytoplasmic: 111597346, Got1 (111599987), 111605092; aspartate aminotransferase, mitochondrial: Got2 (111596302).
  Pyruvate <=> L-Alanine. L-Alanine + 2-Oxoglutarate <=> Pyruvate + L-Glutamate (R00258, EC 2.6.1.2). Catalysed by alanine transaminase: 111596884.
  Acetate => Acetyl-CoA. ATP + Acetate + CoA <=> AMP + Diphosphate + Acetyl-CoA (R00235, EC 6.2.1.1). Catalysed by acetyl-CoA synthetase: AcCoAS (111594356).
  (S)-Malate <=> Pyruvate + CO2. (S)-Malate + NADP+ <=> Pyruvate + CO2 + NADPH + H+ (R00216, EC 1.1.1.40). Catalysed by malate dehydrogenase (oxaloacetate-decarboxylating)(NADP+): 111594119, 111594126, Men (111596553), Men-b (111598816).
  D-Ribose 5-phosphate <=> 5-Phospho-alpha-D-ribose 1-diphosphate. ATP + D-Ribose 5-phosphate <=> AMP + 5-Phospho-alpha-D-ribose 1-diphosphate (R01049, EC 2.7.6.1). Catalysed by ribose-phosphate pyrophosphokinase: Prps (111603732).
  2-Oxoglutarate <=> L-Glutamate. L-Glutamate + NADP+ + H2O <=> 2-Oxoglutarate + Ammonia + NADPH + H+ (R00248, EC 1.4.1.3). Catalysed by glutamate dehydrogenase (NAD(P)+): 111596601, 111596602, Gdh (111598274).
  Pyruvate => Acetyl-CoA. Pyruvate + CoA + NAD+ <=> Acetyl-CoA + CO2 + NADH + H+ (R00209, EC 1.2.1.104). Catalysed by pyruvate dehydrogenase E1 component subunit alpha: 111595442, Pdha (111601818), 111601820; pyruvate dehydrogenase E1 component subunit beta: Pdhb (111598294); dihydrolipoyl dehydrogenase: 111603311; pyruvate dehydrogenase E2 component (dihydrolipoyllysine-residue acetyltransferase): muc (111600716).
  Butanoyl-CoA => Crotonoyl-CoA. Butanoyl-CoA + FAD <=> FADH2 + Crotonoyl-CoA (R01175, EC 1.3.3.6, 1.3.8.1). Catalysed by acyl-CoA oxidase: Acox3, 111592551, Acox57D-p, 111593576, Acox57D-d, 111602421, ACOX1; butyryl-CoA dehydrogenase: Arc42, 111604576.
  2-Oxoglutarate => Succinyl-CoA. 2-Oxoglutarate + CoA + NAD+ <=> Succinyl-CoA + CO2 + NADH + H+ (R08549, EC 1.2.1.105). Catalysed by 2-oxoglutarate dehydrogenase E1 component: 111602885, Nc73EF; dihydrolipoyl dehydrogenase: 111603311; 2-oxoglutarate dehydrogenase E2 component (dihydrolipoamide succinyltransferase): 111593603, 111593608.
  alpha-D-Glucose 6-phosphate <=> beta-D-Fructose 6-phosphate (R02740, EC 5.3.1.9). Catalysed by glucose-6-phosphate isomerase: Pgi.
  L-Serine => Ammonia + Pyruvate. L-Serine <=> Pyruvate + Ammonia (R00220, EC 4.3.1.19). Catalysed by threonine dehydratase: 111595693.
  Formaldehyde => Formate. S-Formylglutathione + H2O <=> Formate + Glutathione (R00527, EC 3.1.2.12). Catalysed by S-formylglutathione hydrolase: 111601472.
  Formaldehyde => Formate. S-(Hydroxymethyl)glutathione + NAD+ <=> S-Formylglutathione + NADH + H+ (R06983, EC 1.1.1.284). Catalysed by S-(hydroxymethyl)glutathione dehydrogenase / alcohol dehydrogenase: Fdh (111603001).

The pathway described above: Carbon metabolism - Drosophila hydei
KEGG pathway dhe01200
Class: Pathway map

[Modules complete in this genome]
  Serine biosynthesis, glycerate-3P => serine (M00020)
  Citrate cycle, first carbon oxidation, oxaloacetate => 2-oxoglutarate (M00010)
  Citrate cycle, second carbon oxidation, 2-oxoglutarate => oxaloacetate (M00011)
  Glycolysis, core module involving three-carbon compounds (M00002)
  Pentose phosphate pathway (Pentose phosphate cycle) (M00004)
  PRPP biosynthesis, ribose-5P => PRPP (M00005)
  Pentose phosphate pathway, oxidative phase, glucose-6P => ribulose-5P (M00006)
  Glycolysis (Embden-Meyerhof pathway), glucose => pyruvate (M00001)
  Pentose phosphate pathway, non-oxidative phase, fructose-6P => ribose-5P (M00007)
  Citrate cycle (TCA cycle, Krebs cycle) (M00009)
  Malonate semialdehyde pathway, propanoyl-CoA => acetyl-CoA (M00013)
  Glycine cleavage system (M00621)
  Pyruvate oxidation, pyruvate => acetyl-CoA (M00307)
